One subsystem of Model Exported from COBRA Toolbox (duartetorreserick/Genome-scale_metabolic_reconstruction), a genome-scale metabolic model of an organism or community that the file does not name: 3 reactions and 9 genes.
The model file names no subsystems; reactions are grouped by the subsystem or pathway that their identifiers have in BiGG, VMH, KEGG or MetaCyc, so a group may be only a fragment of its pathway.

- NADP+ + (S)-malate -> pyruvate + NADPH + CO2 in the cytosol. (S)-Malate:NADP+ oxidoreductase(oxaloacetate-decarboxylating) (EC 1.1.1.40), encoded by G_PHVUL.002G309600 [PHVUL.002G309600] or G_PHVUL.007G140600 [PHVUL.007G140600] or G_PHVUL.004G170800 [PHVUL.004G170800] or G_PHVUL.005G166400 [PHVUL.005G166400] or G_PHVUL.009G111500 [PHVUL.009G111500] or G_PHVUL.010G145500 [PHVUL.010G145500].
- H2O + ATP + pyruvate <-> 2 H+ + phosphate + AMP + phosphoenolpyruvate in the cytosol. ATP:pyruvate,water phosphotransferase (EC 2.7.9.2), no gene assigned.
- ATP + oxaloacetate -> ADP + CO2 + phosphoenolpyruvate in the cytosol. ATP:oxaloacetate carboxy-lyase (transphosphorylating) (EC 4.1.1.49), encoded by G_PHVUL.003G285900 [PHVUL.003G285900] or G_PHVUL.L001678 [PHVUL.L001678] or G_PHVUL.002G139200 [PHVUL.002G139200].

Genes: G_PHVUL.002G309600, G_PHVUL.007G140600, G_PHVUL.004G170800, G_PHVUL.005G166400, G_PHVUL.009G111500, G_PHVUL.010G145500, G_PHVUL.003G285900, G_PHVUL.L001678, G_PHVUL.002G139200

Subsystem: gluconeogenesis I